One carbon pool by folate in Aggregatibacter actinomycetemcomitans D7S-1
Subsystem of Path2Models BMID000000142110, a genome-scale metabolic model of Aggregatibacter actinomycetemcomitans D7S-1. It holds 19 reactions and 8 genes.
The model assigns no subsystems; reactions are grouped by the KEGG pathway of their KEGG reaction, so a group may be only a fragment of its pathway. Arrows are two-way because the pipeline did not curate directions.

1. 5,10-Methylenetetrahydrofolate:dUMP C-methyltransferase, EC 2.1.1.45
   (6R)-5,10-methylenetetrahydrofolate + dUMP <=> dTMP + dihydrofolate(2-)  (intracellular)
   Genes: D7S_00722

2. 5,6,7,8-tetrahydrofolate:NAD+ oxidoreductase, EC 1.5.1.3
   H(+) + NADH(2-) + dihydrofolate(2-) <=> (6S)-5,6,7,8-tetrahydrofolate + NAD(+)  (intracellular)
   Genes: D7S_01169

3. dihydrofolate:NAD+ oxidoreductase, EC 1.5.1.3
   H(+) + NADH(2-) + folate <=> dihydrofolate(2-) + NAD(+)  (intracellular)
   Genes: D7S_01169

4. 5,6,7,8-tetrahydrofolate:NADP+ oxidoreductase, EC 1.5.1.3
   H(+) + dihydrofolate(2-) + NADPH <=> NADP(+) + (6S)-5,6,7,8-tetrahydrofolate  (intracellular)
   Genes: D7S_01169

5. dihydrofolate:NADP+ oxidoreductase, EC 1.5.1.3
   H(+) + NADPH + folate <=> dihydrofolate(2-) + NADP(+)  (intracellular)
   Genes: D7S_01169

6. 5-methyltetrahydrofolate:NADP+ oxidoreductase, EC 1.5.1.20, 1.7.99.5
   H(+) + (6R)-5,10-methylenetetrahydrofolate + NADPH <=> 5-methyltetrahydrofolate(2-) + NADP(+)  (intracellular)
   Genes: D7S_00244

7. 5-methyltetrahydrofolate:NAD+ oxidoreductase, EC 1.5.1.20
   H(+) + NADH(2-) + (6R)-5,10-methylenetetrahydrofolate <=> 5-methyltetrahydrofolate(2-) + NAD(+)  (intracellular)
   Genes: D7S_00244

8. 5-Methyltetrahydrofolate:L-homocysteine S-methyltransferase, EC 2.1.1.13, 2.1.1.14
   L-methionine zwitterion + (6S)-5,6,7,8-tetrahydrofolate <=> homocysteine zwitterion + 5-methyltetrahydrofolate(2-)  (intracellular)
   Genes: D7S_00180

9. 5-methyltetrahydrofolate:ferredoxin oxidoreductase, EC 1.5.7.1
   2 H(+) + 2 reduced ferredoxin + (6R)-5,10-methylenetetrahydrofolate <=> 2 oxidized ferredoxin + 5-methyltetrahydrofolate(2-)  (intracellular)
   Genes: D7S_00244

10. 5,6,7,8-tetrahydrofolate:NAD+ oxidoreductase, EC 1.5.1.3
   2 H(+) + 2 NADH(2-) + folate <=> (6S)-5,6,7,8-tetrahydrofolate + 2 NAD(+)  (intracellular)
   Genes: D7S_01169

11. 5,10-methylenetetrahydrofolate:NAD+ oxidoreductase, EC 1.5.1.15, 1.5.1.5
   (6R)-5,10-methylenetetrahydrofolate + NAD(+) <=> NADH(2-) + (6R)-5,10-methenyltetrahydrofolate  (intracellular)
   Genes: D7S_01280

12. 5,10-Methenyltetrahydrofolate 5-hydrolase (decyclizing), EC 3.5.4.9, 6.3.4.3
   H2O + (6R)-5,10-methenyltetrahydrofolate <=> H(+) + 10-formyltetrahydrofolate(2-)  (intracellular)
   Genes: D7S_01280

13. 10-Formyltetrahydrofolate amidohydrolase, EC 3.5.1.10
   H2O + 10-formyltetrahydrofolate(2-) <=> H(+) + formate + (6S)-5,6,7,8-tetrahydrofolate  (intracellular)
   Genes: D7S_00143

14. 5,10-Methylenetetrahydrofolate:glycine hydroxymethyltransferase, EC 2.1.2.1
   (6R)-5,10-methylenetetrahydrofolate + H2O + glycine <=> L-serine + (6S)-5,6,7,8-tetrahydrofolate  (intracellular)
   Genes: D7S_00607

15. 5,6,7,8-tetrahydrofolate:NADP+ oxidoreductase, EC 1.5.1.3
   2 H(+) + 2 NADPH + folate <=> 2 NADP(+) + (6S)-5,6,7,8-tetrahydrofolate  (intracellular)
   Genes: D7S_01169

16. 5,10-methylenetetrahydrofolate:NADP+ oxidoreductase, EC 1.5.1.5
   (6R)-5,10-methylenetetrahydrofolate + NADP(+) <=> (6R)-5,10-methenyltetrahydrofolate + NADPH  (intracellular)
   Genes: D7S_01280

17. 5-Formyltetrahydrofolate cyclo-ligase (ADP-forming), EC 6.3.3.2
   H(+) + ATP + 5-Formyltetrahydrofolate <=> H(+) + (6R)-5,10-methenyltetrahydrofolate + ADP + phosphate  (intracellular)
   Genes: D7S_00831

18. 5,10-Methylenetetrahydrofolate:D-alanine 2-hydroxymethyltransferase, EC 2.1.2.7
   D-alanine zwitterion + (6R)-5,10-methylenetetrahydrofolate + H2O <=> 2-methylserine zwitterion + (6S)-5,6,7,8-tetrahydrofolate  (intracellular)
   Genes: D7S_00607

19. S-aminomethyldihydrolipoylprotein:(6S)-tetrahydrofolate aminomethyltransferase (ammonia-forming), EC 2.1.2.10
   NH4(+) + dihydrolipoylprotein + (6R)-5,10-methylenetetrahydrofolate <=> (6S)-5,6,7,8-tetrahydrofolate + S(8)-aminomethyldihydrolipoylprotein  (intracellular)
   Genes: D7S_00607

Genes: D7S_00722, D7S_00607, D7S_00143, D7S_01169, D7S_00244, D7S_01280, D7S_00831, D7S_00180